A KEGG organism pathway
Organism: Yersinia enterocolitica subsp. palearctica 105.5R(r) (serotype:O:9) (Prokaryotes > Bacteria > Enterobacteria > Yersinia)
Projected from a reference pathway through KEGG orthologs, so not all of it need apply to this organism.

[Reaction sequence 1]
Step 1: Acetyl-CoA + Oxaloacetate <=> Citrate. Citrate + CoA <=> Acetyl-CoA + H2O + Oxaloacetate (R00351, EC 2.3.3.1). Catalysed by citrate synthase: YE105_C1291.
Step 2: Citrate <=> Isocitrate. Citrate <=> cis-Aconitate + H2O (R01325, EC 4.2.1.3). Catalysed by aconitate hydratase: YE105_C2243; aconitate hydratase 2 / 2-methylisocitrate dehydratase: YE105_C0819. Then: Isocitrate <=> cis-Aconitate + H2O (R01900, EC 4.2.1.3). Catalysed by aconitate hydratase: YE105_C2243; aconitate hydratase 2 / 2-methylisocitrate dehydratase: YE105_C0819. Alternatively: Citrate <=> Isocitrate (R01324, EC 4.2.1.3). Catalysed by aconitate hydratase: YE105_C2243; aconitate hydratase 2 / 2-methylisocitrate dehydratase: YE105_C0819.
Step 3: Isocitrate => 2-Oxoglutarate. Isocitrate + NADP+ <=> Oxalosuccinate + NADPH + H+ (R01899, EC 1.1.1.42). Catalysed by isocitrate dehydrogenase: YE105_C2445. Then: Oxalosuccinate <=> 2-Oxoglutarate + CO2 (R00268, EC 1.1.1.42). Catalysed by isocitrate dehydrogenase: YE105_C2445. Alternatively: Isocitrate + NADP+ <=> 2-Oxoglutarate + CO2 + NADPH + H+ (R00267, EC 1.1.1.42). Catalysed by isocitrate dehydrogenase: YE105_C2445.
Step 4: 2-Oxoglutarate + Enzyme N6-(lipoyl)lysine => [Dihydrolipoyllysine-residue succinyltransferase] S-succinyldihydrolipoyllysine. 2-Oxoglutarate + Thiamin diphosphate <=> 3-Carboxy-1-hydroxypropyl-ThPP + CO2 (R00621, EC 1.2.4.2). Catalysed by 2-oxoglutarate dehydrogenase E1 component: YE105_C1296. Then: 3-Carboxy-1-hydroxypropyl-ThPP + Enzyme N6-(lipoyl)lysine <=> [Dihydrolipoyllysine-residue succinyltransferase] S-succinyldihydrolipoyllysine + Thiamin diphosphate (R03316, EC 1.2.4.2). Catalysed by 2-oxoglutarate dehydrogenase E1 component: YE105_C1296. Alternatively: 2-Oxoglutarate + Enzyme N6-(lipoyl)lysine <=> [Dihydrolipoyllysine-residue succinyltransferase] S-succinyldihydrolipoyllysine + CO2 (R01700, EC 1.2.4.2). Catalysed by 2-oxoglutarate dehydrogenase E1 component: YE105_C1296.
Step 5: [Dihydrolipoyllysine-residue succinyltransferase] S-succinyldihydrolipoyllysine <=> Succinyl-CoA + Enzyme N6-(dihydrolipoyl)lysine. Succinyl-CoA + Enzyme N6-(dihydrolipoyl)lysine <=> CoA + [Dihydrolipoyllysine-residue succinyltransferase] S-succinyldihydrolipoyllysine (R02570, EC 2.3.1.61). Catalysed by 2-oxoglutarate dehydrogenase E2 component (dihydrolipoamide succinyltransferase): YE105_C1297.
Step 6: Enzyme N6-(dihydrolipoyl)lysine <=> Enzyme N6-(lipoyl)lysine. Enzyme N6-(dihydrolipoyl)lysine + NAD+ <=> Enzyme N6-(lipoyl)lysine + NADH + H+ (R07618, EC 1.8.1.4). Catalysed by dihydrolipoyl dehydrogenase: YE105_C0815, YE105_C0130.
Step 7: Succinyl-CoA <=> Succinate. ATP + Succinate + CoA <=> ADP + Orthophosphate + Succinyl-CoA (R00405, EC 6.2.1.5). Catalysed by succinyl-CoA synthetase alpha subunit: YE105_C1299; succinyl-CoA synthetase beta subunit: YE105_C1298.
Step 8: Succinate <=> Fumarate. Quinone + Succinate <=> Hydroquinone + Fumarate (R02164, EC 1.3.5.1). Catalysed by succinate dehydrogenase flavoprotein subunit: YE105_C1294; succinate dehydrogenase iron-sulfur subunit: YE105_C1295; succinate dehydrogenase cytochrome b subunit: YE105_C1292; succinate dehydrogenase membrane anchor subunit: YE105_C1293; succinate dehydrogenase flavoprotein subunit: YE105_C0386; succinate dehydrogenase iron-sulfur subunit: YE105_C0385; succinate dehydrogenase subunit C: YE105_C0384; succinate dehydrogenase subunit D: YE105_C0383.
Step 9: Fumarate <=> (S)-Malate. (S)-Malate <=> Fumarate + H2O (R01082, EC 4.2.1.2). Catalysed by fumarate hydratase, class I: YE105_C3756, YE105_C0689; fumarate hydratase, class II: YE105_C2192.
Step 10: (S)-Malate <=> Oxaloacetate. (S)-Malate + NAD+ <=> Oxaloacetate + NADH + H+ (R00342, EC 1.1.1.37). Catalysed by malate dehydrogenase: YE105_C0435.

[Reaction sequence 2]
Step 1: Pyruvate + Thiamin diphosphate => 2-(alpha-Hydroxyethyl)thiamine diphosphate. Pyruvate + Thiamin diphosphate <=> 2-(alpha-Hydroxyethyl)thiamine diphosphate + CO2 (R00014, EC 1.2.4.1). Catalysed by pyruvate dehydrogenase E1 component: YE105_C0813.
Step 2: 2-(alpha-Hydroxyethyl)thiamine diphosphate + Enzyme N6-(lipoyl)lysine <=> [Dihydrolipoyllysine-residue acetyltransferase] S-acetyldihydrolipoyllysine + Thiamin diphosphate (R03270, EC 1.2.4.1). Catalysed by pyruvate dehydrogenase E1 component: YE105_C0813.
Step 3: [Dihydrolipoyllysine-residue acetyltransferase] S-acetyldihydrolipoyllysine <=> Acetyl-CoA + Enzyme N6-(dihydrolipoyl)lysine. Acetyl-CoA + Enzyme N6-(dihydrolipoyl)lysine <=> CoA + [Dihydrolipoyllysine-residue acetyltransferase] S-acetyldihydrolipoyllysine (R02569, EC 2.3.1.12). Catalysed by pyruvate dehydrogenase E2 component (dihydrolipoyllysine-residue acetyltransferase): YE105_C0814.
- Alternative to steps 1-3: Pyruvate => Acetyl-CoA. Pyruvate + CoA + NAD+ <=> Acetyl-CoA + CO2 + NADH + H+ (R00209, EC 1.2.1.104). Catalysed by pyruvate dehydrogenase E1 component: YE105_C0813; dihydrolipoyl dehydrogenase: YE105_C0815, YE105_C0130; pyruvate dehydrogenase E2 component (dihydrolipoyllysine-residue acetyltransferase): YE105_C0814. Alternatively: 2 Reduced ferredoxin + Acetyl-CoA + CO2 + 2 H+ <=> 2 Oxidized ferredoxin + Pyruvate + CoA (R01196, EC 1.2.7.1). Catalysed by pyruvate-ferredoxin/flavodoxin oxidoreductase: YE105_C2086. Alternatively: Pyruvate + CoA + Oxidized flavodoxin <=> Acetyl-CoA + CO2 + Reduced flavodoxin (R10866, EC 1.2.8.1). Catalysed by pyruvate-ferredoxin/flavodoxin oxidoreductase: YE105_C2086.
Step 4: Enzyme N6-(dihydrolipoyl)lysine <=> Enzyme N6-(lipoyl)lysine. Reaction R07618 (YE105_C0815, YE105_C0130), as in step 6 of reaction sequence 1.

[Further reactions]
- Oxaloacetate => Phosphoenolpyruvate. ATP + Oxaloacetate <=> ADP + Phosphoenolpyruvate + CO2 (R00341, EC 4.1.1.49). Catalysed by phosphoenolpyruvate carboxykinase (ATP): YE105_C3702.

The pathway described above: Citrate cycle (TCA cycle) - Yersinia enterocolitica subsp. palearctica 105.5R(r) (serotype:O:9)
KEGG pathway yep00020
Class: Metabolism > Carbohydrate metabolism

[Modules complete in this genome]
- Citrate cycle, first carbon oxidation, oxaloacetate => 2-oxoglutarate (M00010)
- Citrate cycle, second carbon oxidation, 2-oxoglutarate => oxaloacetate (M00011)
- Gluconeogenesis, oxaloacetate => fructose-6P (M00003)
- Citrate cycle (TCA cycle, Krebs cycle) (M00009)
- Pyruvate oxidation, pyruvate => acetyl-CoA (M00307)
